One subsystem of Model Exported from COBRA Toolbox (emilpaulitz/PCM), a genome-scale metabolic model of an organism or community that the file does not name: 10 reactions and 5 genes.

reaction | equation | compartment | EC | gene rule | PMID
4-hydroxyphenylpyruvate:oxygen oxidoreductase (hydroxylating,decarboxylating); 1.13.11.27 | O2, oxygen + 3-(4-Hydroxyphenyl)pyruvate → Homogentisate + CO2, carbon dioxide | chloroplast | - | At1g06570 | -
phytyl-diphosphate:homogentisate phytyltransferase (decarboxylating) | Homogentisate + [PR010401] Phytyl_diphosphate → Diphosphate, Pyrophosphate + 2-Methyl-6-phytylquinol + CO2, carbon dioxide | chloroplast | - | ATSus_1_2G18850 | -
S-adenosyl-L-methionine:2-methyl-6-phytyl-1,4-benzoquinol C3-methyltransferase | 2-Methyl-6-phytylquinol + S-Adenosylmethionine → H+, proton + 2,3-Dimethyl-5-phytylquinol + Adenosylhomocysteine | chloroplast | - | ATSus_1_3G58560 | -
S-adenosyl-L-methionine:2-methyl-6-phytyl-1,4-benzoquinol C3-methyltransferase (reversible) | H+, proton + 2,3-Dimethyl-5-phytylquinol + Adenosylhomocysteine → 2-Methyl-6-phytylquinol + S-Adenosylmethionine | chloroplast | - | ATSus_1_3G58560 | -
delta-tocopherol lyase (decyclizing) | 2-Methyl-6-phytylquinol → delta-Tocopherol | chloroplast | - | ATSus_1_4G40030 | -
delta-tocopherol lyase (decyclizing) (reversible) | delta-Tocopherol → 2-Methyl-6-phytylquinol | chloroplast | - | ATSus_1_4G40030 | -
S-adenosyl-L-methionine:delta-tocopherol 5-O-methyltransferase | delta-Tocopherol + S-Adenosylmethionine → H+, proton + beta-Tocopherol + Adenosylhomocysteine | chloroplast | - | ATSus_1_1G57560 | -
S-adenosyl-L-methionine:gamma-tocopherol 5-O-methyltransferase | gamma-Tocopherol + S-Adenosylmethionine → H+, proton + alpha-Tocopherol + Adenosylhomocysteine | chloroplast | - | ATSus_1_1G57560 | -
gamma-tocopherol lyase (decyclizing) | 2,3-Dimethyl-5-phytylquinol → gamma-Tocopherol | chloroplast | - | ATSus_1_4G40030 | -
gamma-tocopherol lyase (decyclizing) (reversible) | gamma-Tocopherol → 2,3-Dimethyl-5-phytylquinol | chloroplast | - | ATSus_1_4G40030 | -

Subsystem: MetaCyc:vitamin E biosynthesis (tocopherols)